Pathway: Metabolic pathways - Streptomyces albidoflavus (part 9 of 9)
KEGG pathway salb01100
Organism: Streptomyces albidoflavus (Prokaryotes > Bacteria > Actinomycetota > Streptomyces)
The steps and any description are KEGG's general ones. This genome's genes are matched to them by orthology.

Further reactions
O-Acetyl-L-homoserine <=> L-Homoserine. Acetyl-CoA + L-Homoserine <=> CoA + O-Acetyl-L-homoserine (R01776, EC 2.3.1.31). Catalysed by homoserine O-acetyltransferase/O-succinyltransferase: XNR_0868.
O-Acetyl-L-homoserine <=> L-Homocysteine. O-Acetyl-L-homoserine + Thiosulfate + Thioredoxin + H+ <=> L-Homocysteine + Sulfite + Thioredoxin disulfide + Acetate (R02026). Catalysed by cystathionine gamma-synthase: XNR_4037; O-acetylhomoserine (thiol)-lyase: XNR_0869.
Imidazole-4-acetaldehyde <=> Imidazole-4-acetate. Imidazole-4-acetaldehyde + NAD+ + H2O <=> Imidazole-4-acetate + NADH + H+ (R04065, EC 1.2.1.3). Catalysed by aldehyde dehydrogenase (NAD+): XNR_3418, XNR_4007.
N-Methylhistamine <=> Methylimidazole acetaldehyde. N-Methylhistamine + H2O + Oxygen <=> Methylimidazole acetaldehyde + Ammonia + Hydrogen peroxide (R04674, EC 1.4.3.4). Catalysed by monoamine oxidase: XNR_5488.
Mannitol <=> D-Mannitol 1-phosphate. D-Mannitol 1-phosphate + H2O <=> Mannitol + Orthophosphate (R02167, EC 3.1.3.22). Catalysed by mannitol-1-/sugar-/sorbitol-6-phosphatase: XNR_4550, XNR_5287.
Nicotinamide-beta-riboside <=> Nicotinamide. Nicotinamide-beta-riboside + Orthophosphate <=> Nicotinamide + alpha-D-Ribose 1-phosphate (R02294, EC 2.4.2.1). Catalysed by purine-nucleoside phosphorylase: XNR_4012.
Nicotinamide-beta-riboside <=> Nicotinamide D-ribonucleotide. Nicotinamide D-ribonucleotide + H2O <=> Nicotinamide-beta-riboside + Orthophosphate (R02323, EC 3.1.3.5). Catalysed by 5'-nucleotidase: XNR_3310; 5'-nucleotidase: XNR_1749.
Nicotinamide D-ribonucleotide <=> NAD+. NAD+ + H2O <=> AMP + Nicotinamide D-ribonucleotide (R00103, EC 3.6.1.22). Catalysed by NAD+ diphosphatase: XNR_1617.
Nicotinamide D-ribonucleotide <=> NAD+. ATP + Nicotinamide D-ribonucleotide <=> Diphosphate + NAD+ (R00137, EC 2.7.7.18). Catalysed by nicotinate-nucleotide adenylyltransferase: XNR_4358.
Nicotinamide D-ribonucleotide <=> Nicotinate D-ribonucleotide. Nicotinamide D-ribonucleotide + H2O <=> Nicotinate D-ribonucleotide + Ammonia (R02322, EC 3.5.1.42). Catalysed by nicotinamide-nucleotide amidase: XNR_1109.
Deoxycytidine <=> Deoxyuridine. Deoxycytidine + H2O <=> Deoxyuridine + Ammonia (R02485, EC 3.5.4.5). Catalysed by cytidine deaminase: XNR_3978, XNR_5100.
Deoxyuridine <=> dUMP. dUMP + H2O <=> Deoxyuridine + Orthophosphate (R02102, EC 3.1.3.5). Catalysed by 5'-nucleotidase: XNR_3310; 5'-nucleotidase: XNR_1749.
Deoxyuridine <=> Uracil. Deoxyuridine + Orthophosphate <=> Uracil + 2-Deoxy-D-ribose 1-phosphate (R02484, EC 2.4.2.4, 2.4.2.1). Catalysed by thymidine phosphorylase: XNR_3979; purine-nucleoside phosphorylase: XNR_4012.
beta-D-Fructose 6-phosphate <=> alpha-D-Glucose 6-phosphate. alpha-D-Glucose 6-phosphate <=> beta-D-Fructose 6-phosphate (R02740, EC 5.3.1.9). Catalysed by glucose-6-phosphate isomerase: XNR_4924.
2-Deoxy-D-ribose 5-phosphate <=> D-Glyceraldehyde 3-phosphate. 2-Deoxy-D-ribose 5-phosphate <=> D-Glyceraldehyde 3-phosphate + Acetaldehyde (R01066, EC 4.1.2.4). Catalysed by deoxyribose-phosphate aldolase: XNR_4008.
2-Deoxy-D-ribose 5-phosphate <=> Deoxyribose. 2-Deoxy-D-ribose 5-phosphate + ADP <=> Deoxyribose + ATP (R02750, EC 2.7.1.15). Catalysed by ribokinase: XNR_0371, XNR_4847.
3-Oxoacyl-[acyl-carrier protein] <=> (3R)-3-Hydroxyacyl-[acyl-carrier protein]. (3R)-3-Hydroxyacyl-[acyl-carrier protein] + NADP+ <=> 3-Oxoacyl-[acyl-carrier protein] + NADPH + H+ (R02767, EC 1.1.1.100). Catalysed by 3-oxoacyl-[acyl-carrier protein] reductase: XNR_0913, XNR_3581, XNR_4461, XNR_4989, XNR_5007, XNR_5492, XNR_5537.
UDP-N-acetylmuramoyl-L-alanine <=> UDP-N-acetylmuramoyl-L-alanyl-D-glutamate. ATP + UDP-N-acetylmuramoyl-L-alanine + D-Glutamate <=> ADP + Orthophosphate + UDP-N-acetylmuramoyl-L-alanyl-D-glutamate (R02783, EC 6.3.2.9). Catalysed by UDP-N-acetylmuramoylalanine--D-glutamate ligase: XNR_4793.
UDP-N-acetylmuramoyl-L-alanyl-gamma-D-glutamyl-L-lysine <=> UDPMurNAc(oyl-L-Ala-D-gamma-Glu-L-Lys-D-Ala-D-Ala). ATP + UDP-N-acetylmuramoyl-L-alanyl-gamma-D-glutamyl-L-lysine + D-Alanyl-D-alanine <=> ADP + Orthophosphate + UDPMurNAc(oyl-L-Ala-D-gamma-Glu-L-Lys-D-Ala-D-Ala) (R04573, EC 6.3.2.10). Catalysed by UDP-N-acetylmuramoyl-tripeptide--D-alanyl-D-alanine ligase: XNR_4791.
UDPMurNAc(oyl-L-Ala-D-gamma-Glu-L-Lys-D-Ala-D-Ala) <=> MurAc(oyl-L-Ala-D-gamma-Glu-L-Lys-D-Ala-D-Ala)-diphospho-undecaprenol. UDPMurNAc(oyl-L-Ala-D-gamma-Glu-L-Lys-D-Ala-D-Ala) + di-trans,poly-cis-Undecaprenyl phosphate <=> UMP + MurAc(oyl-L-Ala-D-gamma-Glu-L-Lys-D-Ala-D-Ala)-diphospho-undecaprenol (R05629, EC 2.7.8.13). Catalysed by phospho-N-acetylmuramoyl-pentapeptide-transferase: XNR_4792.
MurAc(oyl-L-Ala-D-gamma-Glu-L-Lys-D-Ala-D-Ala)-diphospho-undecaprenol <=> Undecaprenyl-diphospho-N-acetylmuramoyl-(N-acetylglucosamine)-L-alanyl-gamma-D-glutamyl-L-lysyl-D-alanyl-D-alanine. MurAc(oyl-L-Ala-D-gamma-Glu-L-Lys-D-Ala-D-Ala)-diphospho-undecaprenol + UDP-N-acetyl-alpha-D-glucosamine <=> Undecaprenyl-diphospho-N-acetylmuramoyl-(N-acetylglucosamine)-L-alanyl-gamma-D-glutamyl-L-lysyl-D-alanyl-D-alanine + UDP (R05662, EC 2.4.1.227). Catalysed by UDP-N-acetylglucosamine--N-acetylmuramyl-(pentapeptide) pyrophosphoryl-undecaprenol N-acetylglucosamine transferase: XNR_4795.
Undecaprenyl-diphospho-N-acetylmuramoyl-(N-acetylglucosamine)-L-alanyl-gamma-D-glutamyl-L-lysyl-D-alanyl-D-alanine <=> Undecaprenyl-diphospho-N-acetylmuramoyl-(N-acetylglucosamine)-L-alanyl-D-isoglutaminyl-L-lysyl-D-alanyl-D-alanine. ATP + Undecaprenyl-diphospho-N-acetylmuramoyl-(N-acetylglucosamine)-L-alanyl-gamma-D-glutamyl-L-lysyl-D-alanyl-D-alanine + Ammonia <=> ADP + Orthophosphate + Undecaprenyl-diphospho-N-acetylmuramoyl-(N-acetylglucosamine)-L-alanyl-D-isoglutaminyl-L-lysyl-D-alanyl-D-alanine (R05030, EC 6.3.5.13). Catalysed by lipid II isoglutaminyl synthase (glutamine-hydrolysing): XNR_5593; lipid II isoglutaminyl synthase (glutamine-hydrolysing): XNR_5594.
XTP <=> Xanthosine 5'-phosphate. XTP + H2O <=> Xanthosine 5'-phosphate + Diphosphate (R02720, EC 3.6.1.66). Catalysed by XTP/dITP diphosphohydrolase: XNR_1777.
5-Hydroxyindoleacetaldehyde <=> Serotonin. Serotonin + H2O + Oxygen <=> 5-Hydroxyindoleacetaldehyde + Ammonia + Hydrogen peroxide (R02908, EC 1.4.3.4). Catalysed by monoamine oxidase: XNR_5488.
Pantetheine <=> Pantetheine 4'-phosphate. ATP + Pantetheine <=> ADP + Pantetheine 4'-phosphate (R02971, EC 2.7.1.33). Catalysed by type I pantothenate kinase: XNR_3763; type III pantothenate kinase: XNR_3476.
UDP-N-acetylmuramoyl-L-alanine <=> UDP-N-acetylmuramate. ATP + UDP-N-acetylmuramate + L-Alanine <=> ADP + Orthophosphate + UDP-N-acetylmuramoyl-L-alanine (R03193, EC 6.3.2.8). Catalysed by UDP-N-acetylmuramate--alanine ligase: XNR_0744.
O-Acetyl-L-homoserine <=> L-Cystathionine. O-Acetyl-L-homoserine + L-Cysteine <=> L-Cystathionine + Acetate (R03217, EC 2.5.1.48). Catalysed by cystathionine gamma-synthase: XNR_4037.
4-Trimethylammoniobutanal <=> 4-Trimethylammoniobutanoate. 4-Trimethylammoniobutanal + NAD+ + H2O <=> 4-Trimethylammoniobutanoate + NADH + H+ (R03283, EC 1.2.1.3). Catalysed by aldehyde dehydrogenase (NAD+): XNR_3418, XNR_4007.
2-Carboxy-2,5-dihydro-5-oxofuran-2-acetate <=> 2-Oxo-2,3-dihydrofuran-5-acetate. 2-Carboxy-2,5-dihydro-5-oxofuran-2-acetate <=> 2-Oxo-2,3-dihydrofuran-5-acetate + CO2 (R03470, EC 4.1.1.44). Catalysed by 3-oxoadipate enol-lactonase / 4-carboxymuconolactone decarboxylase: XNR_0508.
2',3'-Cyclic AMP <=> 3'-AMP. 2',3'-Cyclic AMP + H2O <=> 3'-AMP (R03537, EC 3.1.4.16). Catalysed by 2',3'-cyclic-nucleotide 2'-phosphodiesterase / 3'-nucleotidase: XNR_4866.
3'-AMP <=> Adenosine. 3'-AMP + H2O <=> Adenosine + Orthophosphate (R01562, EC 3.1.3.6). Catalysed by 2',3'-cyclic-nucleotide 2'-phosphodiesterase / 3'-nucleotidase: XNR_4866.
2',3'-Cyclic UMP <=> 3'-UMP. 2',3'-Cyclic UMP + H2O <=> 3'-UMP (R03538, EC 3.1.4.16). Catalysed by 2',3'-cyclic-nucleotide 2'-phosphodiesterase / 3'-nucleotidase: XNR_4866.
3'-UMP <=> Uridine. 3'-UMP + H2O <=> Uridine + Orthophosphate (R01877, EC 3.1.3.6). Catalysed by 2',3'-cyclic-nucleotide 2'-phosphodiesterase / 3'-nucleotidase: XNR_4866.
Carbamate <=> Carbamoyl phosphate. ATP + Carbamate <=> ADP + Carbamoyl phosphate (R01395, EC 6.3.5.5). Catalysed by carbamoyl-phosphate synthase large subunit: XNR_5368; carbamoyl-phosphate synthase small subunit: XNR_5367.
D-Allose 6-phosphate <=> D-Allulose 6-phosphate (R09030, EC 5.3.1.6). Catalysed by ribose 5-phosphate isomerase B: XNR_4316.
L-Selenocysteine <=> L-Alanine + Hydrogen selenide. L-Selenocysteine + Reduced acceptor <=> Hydrogen selenide + L-Alanine + Acceptor (R03599, EC 4.4.1.16). Catalysed by cysteine desulfurase / selenocysteine lyase: XNR_4941.
Hydrogen selenide <=> Selenophosphoric acid. ATP + Hydrogen selenide + H2O <=> AMP + Selenophosphoric acid + Orthophosphate (R03595, EC 2.7.9.3). Catalysed by selenide, water dikinase: XNR_4154.
Selenophosphoric acid <=> L-Selenocysteinyl-tRNA(Sec). L-Seryl-tRNA(Sec) + Selenophosphoric acid <=> L-Selenocysteinyl-tRNA(Sec) + Orthophosphate (R08219, EC 2.9.1.1). Catalysed by L-seryl-tRNA(Ser) seleniumtransferase: XNR_4155.
Aminoacetone <=> Methylglyoxal. Aminoacetone + H2O + Oxygen <=> Methylglyoxal + Ammonia + Hydrogen peroxide (R02529, EC 1.4.3.4). Catalysed by monoamine oxidase: XNR_5488.
Phylloquinone <=> Phylloquinol. Phylloquinone + NADH + H+ <=> Phylloquinol + NAD+ (R03816, EC 1.6.5.2). Catalysed by NAD(P)H dehydrogenase (quinone): XNR_2670; NAD(P)H dehydrogenase (quinone): XNR_3421; NAD(P)H dehydrogenase (quinone): XNR_0467, XNR_3670.
Glutaminyl-tRNA <=> L-Glutamyl-tRNA(Gln). Glutaminyl-tRNA + L-Glutamate + Orthophosphate + ADP <=> L-Glutamyl-tRNA(Gln) + L-Glutamine + ATP + H2O (R03905, EC 6.3.5.7). Catalysed by aspartyl-tRNA(Asn)/glutamyl-tRNA(Gln) amidotransferase subunit A: XNR_1336, XNR_1729; aspartyl-tRNA(Asn)/glutamyl-tRNA(Gln) amidotransferase subunit B: XNR_1334; aspartyl-tRNA(Asn)/glutamyl-tRNA(Gln) amidotransferase subunit C: XNR_1337.
2',3'-Cyclic CMP <=> 3'-CMP. 2',3'-Cyclic CMP + H2O <=> 3'-CMP (R03929, EC 3.1.4.16). Catalysed by 2',3'-cyclic-nucleotide 2'-phosphodiesterase / 3'-nucleotidase: XNR_4866.
3'-CMP <=> Cytidine. 3'-CMP + H2O <=> Cytidine + Orthophosphate (R02370, EC 3.1.3.6). Catalysed by 2',3'-cyclic-nucleotide 2'-phosphodiesterase / 3'-nucleotidase: XNR_4866.
2-Hydroxyglutarate <=> 2-Hydroxyglutaryl-CoA. Acetyl-CoA + 2-Hydroxyglutarate <=> Acetate + 2-Hydroxyglutaryl-CoA (R04000, EC 2.8.3.12). Catalysed by glutaconate CoA-transferase, subunit A: 3-oxoadipate CoA-transferase subunit A (XNR_0219); glutaconate CoA-transferase, subunit B: 3-oxoadipate CoA-transferase subunit B (XNR_0220).
3-Hydroxyisovaleryl-CoA <=> 3-Methylcrotonyl-CoA. 3-Hydroxyisovaleryl-CoA <=> 3-Methylcrotonyl-CoA + H2O (R04137, EC 4.2.1.17). Catalysed by enoyl-CoA hydratase: XNR_0150, XNR_1381; 3-hydroxyacyl-CoA dehydrogenase / enoyl-CoA hydratase / 3-hydroxybutyryl-CoA epimerase: XNR_0300.
Globoside <=> alpha-D-Galactosyl-(1->4)-beta-D-galactosyl-(1->4)-beta-D-glucosyl-(1<->1)-ceramide. alpha-D-Galactosyl-(1->4)-beta-D-galactosyl-(1->4)-beta-D-glucosyl-(1<->1)-ceramide + N-Acetyl-D-galactosamine <=> Globoside + H2O (R04184, EC 3.2.1.52). Catalysed by hexosaminidase: XNR_1837, XNR_3938.
(2S,3S)-3-Hydroxy-2-methylbutanoyl-CoA <=> 2-Methylacetoacetyl-CoA. (2S,3S)-3-Hydroxy-2-methylbutanoyl-CoA + NAD+ <=> 2-Methylacetoacetyl-CoA + NADH + H+ (R04203, EC 1.1.1.35). Catalysed by 3-hydroxyacyl-CoA dehydrogenase / enoyl-CoA hydratase / 3-hydroxybutyryl-CoA epimerase: XNR_0300.
(2S,3S)-3-Hydroxy-2-methylbutanoyl-CoA <=> 2-Methylbut-2-enoyl-CoA. (2S,3S)-3-Hydroxy-2-methylbutanoyl-CoA <=> 2-Methylbut-2-enoyl-CoA + H2O (R04204, EC 4.2.1.17). Catalysed by enoyl-CoA hydratase: XNR_0150, XNR_1381; 3-hydroxyacyl-CoA dehydrogenase / enoyl-CoA hydratase / 3-hydroxybutyryl-CoA epimerase: XNR_0300.
2-Methylbut-2-enoyl-CoA <=> (S)-2-Methylbutanoyl-CoA. (S)-2-Methylbutanoyl-CoA + Acceptor <=> 2-Methylbut-2-enoyl-CoA + Reduced acceptor (R03172, EC 1.3.8.5, 1.3.8.7). Catalysed by acyl-CoA dehydrogenase: XNR_5133; short-chain 2-methylacyl-CoA dehydrogenase: XNR_4209.
2-Pyrone-4,6-dicarboxylate <=> (1E)-4-Oxobut-1-ene-1,2,4-tricarboxylate. 2-Pyrone-4,6-dicarboxylate + H2O <=> (1E)-4-Oxobut-1-ene-1,2,4-tricarboxylate (R04277, EC 3.1.1.57). Catalysed by 2-pyrone-4,6-dicarboxylate lactonase: XNR_3393.
(1E)-4-Oxobut-1-ene-1,2,4-tricarboxylate <=> (1E,3E)-4-Hydroxybuta-1,3-diene-1,2,4-tricarboxylate (R07839, EC 5.3.2.8). Catalysed by 4-oxalomesaconate tautomerase: XNR_3396.
4-Carboxy-4-hydroxy-2-oxoadipate <=> (1E)-4-Oxobut-1-ene-1,2,4-tricarboxylate. 4-Carboxy-4-hydroxy-2-oxoadipate <=> (1E)-4-Oxobut-1-ene-1,2,4-tricarboxylate + H2O (R04478, EC 4.2.1.83). Catalysed by 4-oxalmesaconate hydratase: XNR_3395.
N-Acetyl-D-galactosaminyl-(N-acetylneuraminyl)-D-galactosyl-D-glucosylceramide <=> GM3. N-Acetyl-D-galactosaminyl-(N-acetylneuraminyl)-D-galactosyl-D-glucosylceramide + H2O <=> GM3 + N-Acetyl-D-galactosamine (R04586, EC 3.2.1.52). Catalysed by hexosaminidase: XNR_1837, XNR_3938.
Cortolone <=> Tetrahydrocortisone. Cortolone + NAD+ <=> Tetrahydrocortisone + NADH + H+ (R04831, EC 1.1.1.53). Catalysed by 3alpha(or 20beta)-hydroxysteroid dehydrogenase: XNR_5139.
Cortol <=> Urocortisol. Cortol + NAD+ <=> Urocortisol + NADH + H+ (R04834, EC 1.1.1.53). Catalysed by 3alpha(or 20beta)-hydroxysteroid dehydrogenase: XNR_5139.
Pregnanediol <=> Pregnanolone. Pregnanediol + NAD+ <=> Pregnanolone + NADH + H+ (R04847, EC 1.1.1.53). Catalysed by 3alpha(or 20beta)-hydroxysteroid dehydrogenase: XNR_5139.
3-(3-Hydroxyphenyl)propanoic acid <=> 3-(2,3-Dihydroxyphenyl)propanoate. 3-(3-Hydroxyphenyl)propanoic acid + Oxygen + NADH + H+ <=> 3-(2,3-Dihydroxyphenyl)propanoate + H2O + NAD+ (R06786, EC 1.14.13.127). Catalysed by 3-(3-hydroxy-phenyl)propionate hydroxylase: XNR_1086, XNR_4437.
Phenylpropanoate <=> cis-3-(Carboxy-ethyl)-3,5-cyclo-hexadiene-1,2-diol. Phenylpropanoate + Oxygen + NADH + H+ <=> cis-3-(Carboxy-ethyl)-3,5-cyclo-hexadiene-1,2-diol + NAD+ (R06782, EC 1.14.12.19). Catalysed by 3-phenylpropionate/trans-cinnamate dioxygenase ferredoxin reductase component: XNR_4478, XNR_4772; 3-phenylpropionate/trans-cinnamate dioxygenase ferredoxin component: XNR_4939.
5-Hydroxyindoleacetaldehyde <=> 5-Hydroxyindoleacetate. 5-Hydroxyindoleacetaldehyde + NAD+ + H2O <=> 5-Hydroxyindoleacetate + H+ + NADH (R04903, EC 1.2.1.3). Catalysed by aldehyde dehydrogenase (NAD+): XNR_3418, XNR_4007.
5-Hydroxykynurenamine <=> 4,6-Dihydroxyquinoline. 5-Hydroxykynurenamine + H2O + Oxygen <=> 4,6-Dihydroxyquinoline + Ammonia + Hydrogen peroxide + H2O (R04908, EC 1.4.3.4). Catalysed by monoamine oxidase: XNR_5488.
Se-Methyl-L-selenocysteine <=> Methaneselenol. Se-Methyl-L-selenocysteine + H2O <=> Pyruvate + Ammonia + Methaneselenol (R09366, EC 4.4.1.1). Catalysed by cystathionine gamma-lyase: XNR_2948.
L-Selenocysteine <=> L-Selenocystathionine. O-Phosphorylhomoserine + L-Selenocysteine <=> L-Selenocystathionine + Orthophosphate (R04944, EC 2.5.1.48). Catalysed by cystathionine gamma-synthase: XNR_4037.
L-Selenocystathionine <=> Selenohomocysteine. L-Selenocystathionine + H2O <=> Selenohomocysteine + Ammonia + Pyruvate (R04941, EC 4.4.1.13). Catalysed by cysteine-S-conjugate beta-lyase: XNR_3196.
Selenohomocysteine <=> L-Selenomethionine. Selenohomocysteine + 5-Methyltetrahydropteroyltri-L-glutamate <=> L-Selenomethionine + Tetrahydropteroyltri-L-glutamate (R09365, EC 2.1.1.13, 2.1.1.14). Catalysed by 5-methyltetrahydrofolate--homocysteine methyltransferase: XNR_5171; 5-methyltetrahydropteroyltriglutamate--homocysteine methyltransferase: XNR_0885.
L-Selenomethionine <=> Methaneselenol. L-Selenomethionine + H2O <=> Methaneselenol + Ammonia + 2-Oxobutanoate (R04770, EC 4.4.1.1, 4.4.1.11). Catalysed by cystathionine gamma-lyase: XNR_2948; methionine-gamma-lyase: XNR_5540.
L-Selenomethionine <=> Selenomethionyl-tRNA(Met). ATP + L-Selenomethionine + tRNA(Met) <=> AMP + Diphosphate + Selenomethionyl-tRNA(Met) (R04773, EC 6.1.1.10). Catalysed by methionyl-tRNA synthetase: XNR_2519, XNR_3111.
L-Selenocysteine <=> L-Selenocystathionine. O-Succinyl-L-homoserine + L-Selenocysteine <=> L-Selenocystathionine + Succinate (R04946, EC 2.5.1.48). Catalysed by cystathionine gamma-synthase: XNR_4037.
GA2 <=> Lactosylceramide. GA2 + H2O <=> Lactosylceramide + N-Acetyl-D-galactosamine (R03492, EC 3.2.1.52). Catalysed by hexosaminidase: XNR_1837, XNR_3938.
2',3'-Cyclic GMP <=> Guanosine 3'-phosphate. 2',3'-Cyclic GMP + H2O <=> Guanosine 3'-phosphate (R05135, EC 3.1.4.16). Catalysed by 2',3'-cyclic-nucleotide 2'-phosphodiesterase / 3'-nucleotidase: XNR_4866.
Guanosine 3'-phosphate <=> Guanosine. Guanosine 3'-phosphate + H2O <=> Guanosine + Orthophosphate (R02148, EC 3.1.3.6). Catalysed by 2',3'-cyclic-nucleotide 2'-phosphodiesterase / 3'-nucleotidase: XNR_4866.
trans-3-Chloroacrylic acid <=> trans-3-Chloroallyl aldehyde. trans-3-Chloroallyl aldehyde + H2O <=> trans-3-Chloroacrylic acid + 2 H+ (R05237, EC 1.2.1.3). Catalysed by aldehyde dehydrogenase (NAD+): XNR_3418, XNR_4007.
trans-3-Chloroallyl aldehyde <=> trans-3-Chloro-2-propene-1-ol. trans-3-Chloro-2-propene-1-ol + NAD+ <=> trans-3-Chloroallyl aldehyde + NADH + H+ (R05233, EC 1.1.1.1). Catalysed by S-(hydroxymethyl)glutathione dehydrogenase / alcohol dehydrogenase: XNR_5118; alcohol dehydrogenase, propanol-preferring: XNR_3104, XNR_5598, XNR_5704.
cis-3-Chloroacrylic acid <=> cis-3-Chloroallyl aldehyde. cis-3-Chloroallyl aldehyde + H2O <=> cis-3-Chloroacrylic acid + 2 H+ (R05238, EC 1.2.1.3). Catalysed by aldehyde dehydrogenase (NAD+): XNR_3418, XNR_4007.
cis-3-Chloroallyl aldehyde <=> cis-3-Chloro-2-propene-1-ol. cis-3-Chloro-2-propene-1-ol + NAD+ <=> cis-3-Chloroallyl aldehyde + NADH + H+ (R05234, EC 1.1.1.1). Catalysed by S-(hydroxymethyl)glutathione dehydrogenase / alcohol dehydrogenase: XNR_5118; alcohol dehydrogenase, propanol-preferring: XNR_3104, XNR_5598, XNR_5704.
Chloroacetic acid <=> Chloroacetaldehyde. Chloroacetaldehyde + NAD+ + H2O <=> Chloroacetic acid + NADH + H+ (R05286, EC 1.2.1.3). Catalysed by aldehyde dehydrogenase (NAD+): XNR_3418, XNR_4007.
Chloroacetic acid <=> Glycolate. Chloroacetic acid + H2O <=> Glycolate + Hydrochloric acid (R05287, EC 3.8.1.2, 3.8.1.3). Catalysed by 2-haloacid dehalogenase: XNR_3357; haloacetate dehalogenase: XNR_3267.
Adipate semialdehyde <=> Adipate. Adipate semialdehyde + NADP+ + H2O <=> Adipate + NADPH + H+ (R05099, EC 1.2.1.4). Catalysed by NADP-dependent aldehyde dehydrogenase: XNR_4954.
cis-2-Chloro-4-carboxymethylenebut-2-en-1,4-olide <=> 2-Chloromaleylacetate. cis-2-Chloro-4-carboxymethylenebut-2-en-1,4-olide + H2O <=> 2-Chloromaleylacetate (R05511, EC 3.1.1.45). Catalysed by carboxymethylenebutenolidase: XNR_2481.
Cobalt-precorrin 3 <=> Cobalt-precorrin 4. Cobalt-precorrin 3 + S-Adenosyl-L-methionine <=> Cobalt-precorrin 4 + S-Adenosyl-L-homocysteine (R05809, EC 2.1.1.131). Catalysed by precorrin-2 C20-methyltransferase / precorrin-3B C17-methyltransferase: XNR_4670.
L-Allothreonine <=> Glycine. L-Allothreonine <=> Glycine + Acetaldehyde (R06171, EC 4.1.2.48). Catalysed by threonine aldolase: XNR_0091.
(R)-Lipoate <=> Lipoyl-AMP. ATP + (R)-Lipoate <=> Diphosphate + Lipoyl-AMP (R07770, EC 6.3.1.20). Catalysed by lipoate---protein ligase: XNR_0483.
4-Fluoromuconolactone <=> 2-Maleylacetate. 4-Fluoromuconolactone + H2O <=> 2-Maleylacetate + Hydrofluoric acid (R08121, EC 3.1.1.45). Catalysed by carboxymethylenebutenolidase: XNR_2481.
1D-chiro-Inositol <=> 1-Keto-D-chiro-inositol. 1D-chiro-Inositol + NAD+ <=> 1-Keto-D-chiro-inositol + NADH + H+ (R09951, EC 1.1.1.369). Catalysed by myo-inositol 2-dehydrogenase / D-chiro-inositol 1-dehydrogenase: XNR_0558.
Linamarin <=> Acetone cyanohydrin. Linamarin + H2O <=> Acetone cyanohydrin + beta-D-Glucose (R10040, EC 3.2.1.21). Catalysed by beta-glucosidase: XNR_4506; beta-glucosidase: XNR_1973, XNR_3888, XNR_4170, XNR_5608.
(S)-2-Aminobutanoate <=> 2-Oxobutanoate. (S)-2-Aminobutanoate + 2-Oxoglutarate <=> 2-Oxobutanoate + L-Glutamate (R10991, EC 2.6.1.42). Catalysed by branched-chain amino acid aminotransferase: XNR_1304, XNR_4438, XNR_5309.
(S)-2-Aminobutanoate <=> gamma-L-Glutamyl-L-2-aminobutyrate. ATP + L-Glutamate + (S)-2-Aminobutanoate <=> ADP + Orthophosphate + gamma-L-Glutamyl-L-2-aminobutyrate (R10993, EC 6.3.2.2). Catalysed by glutamate---cysteine ligase: XNR_5672.
(R)-Lipoate <=> Enzyme N6-(lipoyl)lysine. ATP + (R)-Lipoate + [Lipoyl-carrier protein]-L-lysine <=> Protein N6-(lipoyl)lysine + AMP + Diphosphate (R11143, EC 6.3.1.20). Catalysed by lipoate---protein ligase: XNR_0483.
(R)-Lipoate <=> Lipoylprotein. ATP + (R)-Lipoate + Glycine cleavage system H <=> Lipoylprotein + AMP + Diphosphate (R12433, EC 6.3.1.20). Catalysed by lipoate---protein ligase: XNR_0483.
Dihydrolipoate <=> Dihydrolipoyl-AMP. ATP + Dihydrolipoate <=> Dihydrolipoyl-AMP + Diphosphate (R12434). Catalysed by lipoate---protein ligase: XNR_0483.
Bilirubin <=> Biliverdin. Bilirubin + Oxidised coenzyme F420-(gamma-Glu)n <=> Biliverdin + Reduced coenzyme F420-(gamma-Glu)n (R12481, EC 1.3.98.-). Catalysed by F420H(2)-dependent biliverdin reductase: XNR_3177.
Daidzin <=> Daidzein. Daidzin + H2O <=> Daidzein + beta-D-Glucose (R13051, EC 3.2.1.21). Catalysed by beta-glucosidase: XNR_4506; beta-glucosidase: XNR_1973, XNR_3888, XNR_4170, XNR_5608.
Acyl-[acyl-carrier protein] + Malonyl-[acyl-carrier protein] <=> 3-Oxoacyl-[acyl-carrier protein] + CO2 + Acyl-carrier protein (R02768, EC 2.3.1.179). Catalysed by 3-oxoacyl-[acyl-carrier-protein] synthase II: XNR_4509.

Other genes on the map
XNR_2070: Fatty acid desaturase [K00507; EC 1.14.19.1]
XNR_1467: ATP synthase A chain [K02108]
XNR_1465: ATP synthase B chain [K02109]
XNR_1466: ATP synthase C chain [K02110]
XNR_1463: ATP synthase alpha chain [K02111; EC 7.1.2.2, 7.2.2.1]
XNR_1461: ATP synthase beta chain [K02112; EC 7.1.2.2, 7.2.2.1]
XNR_1464: ATP synthase delta chain [K02113]
XNR_1460: ATP synthase epsilon chain [K02114]
XNR_1462: ATP synthase gamma chain [K02115]
XNR_0617: Cytochrome c oxidase subunit I [K02274; EC 7.1.1.9]
XNR_0847: Cytochrome c oxidase subunit I [K02274; EC 7.1.1.9]
XNR_4725: Cytochrome c oxidase subunit I [K02274; EC 7.1.1.9]
XNR_4724: Cytochrome c oxidase subunit 2 [K02275; EC 7.1.1.9]
XNR_4729: cytochrome c oxidase subunit 3 [K02276; EC 7.1.1.9]
XNR_1569: Glucosamine-6-phosphate deaminase [K02564; EC 3.5.99.6]
XNR_4789: Cell division protein FtsI [Peptidoglycan synthetase] [K03587; EC 3.4.16.4]
XNR_1999: NADH dehydrogenase [K03885; EC 1.6.5.9]
XNR_2628: NADH dehydrogenase [K03885; EC 1.6.5.9]
XNR_2807: NADH dehydrogenase [K03885; EC 1.6.5.9]
XNR_4730: Cytochrome C heme-binding subunit [K03889; EC 7.1.1.8]
XNR_4731: Ubiquinol-cytochrome c reductase iron-sulfur 'Rieske' subunit [K03890; EC 7.1.1.8]
XNR_4732: Ubiquinol-cytochrome c reductase cytochrome b subunit [K03891; EC 7.1.1.8]
XNR_1496: Cell division protein FtsI [Peptidoglycan synthetase] [K05364]
XNR_3038: Cell division protein FtsI [Peptidoglycan synthetase] [K05364]
XNR_4127: Penicillin-binding protein [K05366; EC 2.4.99.28, 3.4.16.4]
XNR_4337: Cell division protein FtsI [Peptidoglycan synthetase] [K05515; EC 3.4.16.4]
XNR_2205: D-alanyl-D-alanine carboxypeptidase [K07258; EC 3.4.16.4]
XNR_3070: D-alanyl-D-alanine carboxypeptidase [K07258; EC 3.4.16.4]
XNR_3920: D-alanyl-D-alanine carboxypeptidase [K07258; EC 3.4.16.4]
XNR_3426: D-alanyl-D-alanine carboxypeptidase/D-alanyl-D-alanine-endopeptidase [K07259; EC 3.4.16.4, 3.4.21.-]
XNR_0897: Secreted glycosyl hydrolase [K08738]
XNR_2517: Lysine N6-hydroxylase/L-ornithine N5-oxygenase [K10531; EC 1.14.13.195, 1.14.13.196]
XNR_3824: Integral membrane protein [K16937; EC 1.8.5.2]
XNR_4726: Integral membrane protein [K27109; EC 7.1.1.9]

Modules complete in this genome
Valine/isoleucine biosynthesis, pyruvate => valine / 2-oxobutanoate => isoleucine (M00019)
Serine biosynthesis, glycerate-3P => serine (M00020)
GABA (gamma-Aminobutyrate) shunt (M00027)
C10-C20 isoprenoid biosynthesis, bacteria (M00364)
C10-C20 isoprenoid biosynthesis, archaea (M00365)
Histidine biosynthesis, PRPP => histidine (M00026)
Ornithine biosynthesis, glutamate => ornithine (M00028)
Methionine degradation (M00035)
De novo purine biosynthesis, PRPP + glutamine => IMP (M00048)
Adenine ribonucleotide biosynthesis, IMP => ADP,ATP (M00049)
Guanine ribonucleotide biosynthesis, IMP => GDP,GTP (M00050)
Pyrimidine ribonucleotide biosynthesis, UMP => UDP/UTP,CDP/CTP (M00052)
Ectoine biosynthesis, aspartate => ectoine (M00033)
Deoxyribonucleotide biosynthesis, ADP/GDP/CDP/UDP => dATP/dGTP/dCTP/dUTP (M00053)
beta-Oxidation, acyl-CoA synthesis (M00086)
GABA biosynthesis, eukaryotes, putrescine => GABA (M00135)
Cysteine biosynthesis, homocysteine + serine => cysteine (M00338)
NADH:quinone oxidoreductase, prokaryotes (M00144)
Succinate dehydrogenase, prokaryotes (M00149)
Citrate cycle, first carbon oxidation, oxaloacetate => 2-oxoglutarate (M00010)
Citrate cycle, second carbon oxidation, 2-oxoglutarate => oxaloacetate (M00011)
Glyoxylate cycle (M00012)
Glycolysis, core module involving three-carbon compounds (M00002)
Gluconeogenesis, oxaloacetate => fructose-6P (M00003)
Pentose phosphate pathway (Pentose phosphate cycle) (M00004)
PRPP biosynthesis, ribose-5P => PRPP (M00005)
Pentose phosphate pathway, oxidative phase, glucose-6P => ribulose-5P (M00006)
Glycolysis (Embden-Meyerhof pathway), glucose => pyruvate (M00001)
NAD biosynthesis, aspartate => quinolinate => NAD (M00115)
Pantothenate biosynthesis, valine/L-aspartate => pantothenate (M00119)
Pentose phosphate pathway, non-oxidative phase, fructose-6P => ribose-5P (M00007)
Citrate cycle (TCA cycle, Krebs cycle) (M00009)
Proline biosynthesis, glutamate => proline (M00015)
Lysine biosynthesis, succinyl-DAP pathway, aspartate => lysine (M00016)
Methionine biosynthesis, aspartate => homoserine => methionine (M00017)
Threonine biosynthesis, aspartate => homoserine => threonine (M00018)
Coenzyme A biosynthesis, pantothenate => CoA (M00120)
Cobalamin biosynthesis, cobyrinate a,c-diamide => cobalamin (M00122)
Biotin biosynthesis, pimeloyl-ACP/CoA => biotin (M00123)
C5 isoprenoid biosynthesis, non-mevalonate pathway (M00096)
Lycopene biosynthesis, geranylgeranyl-PP => lycopene (M00097)
Propanoyl-CoA metabolism, propanoyl-CoA => succinyl-CoA (M00741)
Assimilatory sulfate reduction, sulfate => H2S (M00176)
Purine degradation, xanthine => urea (M00546)
Cytochrome bc1 complex respiratory unit (M00151)
Cytochrome c oxidase, prokaryotes (M00155)
UDP-Glc biosynthesis, Glc => UDP-Glc (M00549)
Glycine cleavage system (M00621)
Galactose degradation, Leloir pathway, galactose => alpha-D-glucose-1P (M00632)
UDP-Gal biosynthesis, Gal => UDP-Gal (M00554)
Isoleucine biosynthesis, threonine => 2-oxobutanoate => isoleucine (M00570)
F-type ATPase, prokaryotes and chloroplasts (M00157)
Phosphate acetyltransferase-acetate kinase pathway, acetyl-CoA => acetate (M00579)
Leucine biosynthesis, 2-oxoisovalerate => 2-oxoisocaproate (M00432)
CAM (Crassulacean acid metabolism), dark (M00168)
Pyruvate oxidation, pyruvate => acetyl-CoA (M00307)
beta-Oxidation (M00087)
Phosphatidylethanolamine (PE) biosynthesis, PA => PS => PE (M00093)
Arginine biosynthesis, ornithine => arginine (M00844)
Siroheme biosynthesis, glutamyl-tRNA => siroheme (M00846)
Lipoic acid biosynthesis, plants and bacteria, octanoyl-ACP => dihydrolipoyl-E2/H (M00881)
Pyrimidine deoxyribonucleotide biosynthesis, UDP => dTTP (M00938)
Proline degradation, proline => glutamate (M00970)
Proline metabolism (M00972)
Guanine ribonucleotide degradation, GMP => Urate (M00959)
Heme biosynthesis, bacteria, glutamyl-tRNA => coproporphyrin III => heme (M00926)
UDP-GlcNAc biosynthesis, prokaryotes, Fru-6P => UDP-GlcNAc (M00909)
Adenine ribonucleotide degradation, AMP => Urate (M00958)
Pyridoxal phosphate biosynthesis, R5P + glyceraldehyde-3P + glutamine => pyridoxal-P (M00916)
Menaquinone biosynthesis, futalosine pathway (M00930)
UDP-MurNAc biosynthesis, Fru-6P => UDP-MurNAc (M00995)
Ornithine-ammonia cycle (M00978)
GDP-D-Rha4N biosynthesis, Fru-6P => GDP-D-Rha4N (M01006)
Methylcitrate cycle (M00982)
GDP-Man biosynthesis, Fru-6P => GDP-Man (M01000)

Related pathways
Glycolysis / Gluconeogenesis; Citrate cycle (TCA cycle); Pentose phosphate pathway; Pentose and glucuronate interconversions; Fructose and mannose metabolism; Galactose metabolism; Ascorbate and aldarate metabolism; Fatty acid biosynthesis; Fatty acid degradation; Mycolic acid biosynthesis; Ubiquinone and other terpenoid-quinone biosynthesis; Oxidative phosphorylation; Arginine biosynthesis; Purine metabolism; Pyrimidine metabolism; Alanine, aspartate and glutamate metabolism; Glycine, serine and threonine metabolism; Monobactam biosynthesis; Cysteine and methionine metabolism; Valine, leucine and isoleucine degradation; Valine, leucine and isoleucine biosynthesis; Lysine biosynthesis; Lysine degradation; Penicillin and cephalosporin biosynthesis; Arginine and proline metabolism; Carbapenem biosynthesis; Histidine metabolism; Tyrosine metabolism; Phenylalanine metabolism; Chlorocyclohexane and chlorobenzene degradation; Benzoate degradation; Fluorobenzoate degradation; Tryptophan metabolism; Phenylalanine, tyrosine and tryptophan biosynthesis; Novobiocin biosynthesis; Phenazine biosynthesis; beta-Alanine metabolism; Taurine and hypotaurine metabolism; Phosphonate and phosphinate metabolism; Selenocompound metabolism; Cyanoamino acid metabolism; D-Amino acid metabolism; Glutathione metabolism; Starch and sucrose metabolism; Other glycan degradation; Other types of O-glycan biosynthesis; Mannose type O-glycan biosynthesis; Amino sugar and nucleotide sugar metabolism; Streptomycin biosynthesis; Polyketide sugar unit biosynthesis; Acarbose and validamycin biosynthesis; O-Antigen nucleotide sugar biosynthesis; O-Antigen repeat unit biosynthesis; Exopolysaccharide biosynthesis; Peptidoglycan biosynthesis; Teichoic acid biosynthesis; Glycerolipid metabolism; Inositol phosphate metabolism; Glycerophospholipid metabolism; alpha-Linolenic acid metabolism; Sphingolipid metabolism; Pyruvate metabolism; Toluene degradation; Chloroalkane and chloroalkene degradation; Naphthalene degradation; Aminobenzoate degradation; Glyoxylate and dicarboxylate metabolism; Nitrotoluene degradation; Propanoate metabolism; Styrene degradation; Butanoate metabolism; C5-Branched dibasic acid metabolism; One carbon pool by folate; Methane metabolism; Carbon fixation by Calvin cycle; Other carbon fixation pathways; Thiamine metabolism; Riboflavin metabolism; Vitamin B6 metabolism; Nicotinate and nicotinamide metabolism; Pantothenate and CoA biosynthesis; Biotin metabolism; Lipoic acid metabolism; Folate biosynthesis; Porphyrin metabolism; Terpenoid backbone biosynthesis; Carotenoid biosynthesis; Pinene, camphor and geraniol degradation; Sesquiterpenoid and triterpenoid biosynthesis; Nitrogen metabolism; Sulfur metabolism; Caprolactam degradation; Degradation of flavonoids; Biosynthesis of various plant secondary metabolites; Biosynthesis of unsaturated fatty acids; Biosynthesis of siderophore group nonribosomal peptides; Biosynthesis of vancomycin group antibiotics; Biosynthesis of enediyne antibiotics
